# Metabolic pathways - Gloeocapsa sp. PCC 7428 (part 3 of 7)
KEGG pathway glp01100
Organism: Gloeocapsa sp. PCC 7428 (Prokaryotes > Bacteria > Cyanobacteriota > Gloeocapsa)
The steps and any description are KEGG's general ones. This genome's genes are matched to them by orthology.

## Lipoic acid biosynthesis, plants and bacteria, octanoyl-ACP => dihydrolipoyl-E2/H (module M00881, complete in this genome)
4. [Glycine cleavage system H]-N6-octanoyl-L-lysine <=> Dihydrolipoylprotein. [Glycine cleavage system H]-N6-octanoyl-L-lysine + [Fe-S] cluster scaffold protein carrying a [4Fe-4S]2+ cluster + 2 S-Adenosyl-L-methionine + 2 Reduced [2Fe-2S] ferredoxin + 8 H+ <=> Dihydrolipoylprotein + [Fe-S] cluster scaffold protein + 2 Hydrogen sulfide + 4 Fe2+ + 2 L-Methionine + 2 5'-Deoxyadenosine + 2 Oxidized [2Fe-2S] ferredoxin (R12424, EC 2.8.1.8). Catalysed by lipoyl synthase: Glo7428_3453, Glo7428_4136.

## Zeaxanthin biosynthesis, lycopene => beta-carotene => zeaxanthin (module M01045, complete in this genome)
1. Lycopene <=> gamma-Carotene (R05341, EC 5.5.1.19). Catalysed by lycopene cyclase CruA: Glo7428_2174; lycopene cyclase CruP: Glo7428_2231; lycopene beta-cyclase: Glo7428_3267.
2. gamma-Carotene <=> beta-Carotene (R03824, EC 5.5.1.19). Catalysed by lycopene cyclase CruA: Glo7428_2174; lycopene cyclase CruP: Glo7428_2231; lycopene beta-cyclase: Glo7428_3267.
3. beta-Carotene => beta-Cryptoxanthin. beta-Carotene + 2 Reduced ferredoxin + H+ + Oxygen <=> beta-Cryptoxanthin + 2 Oxidized ferredoxin + H2O (R07558, EC 1.14.13.-). Catalysed by beta-carotene hydroxylase: Glo7428_0561.
4. beta-Cryptoxanthin => Zeaxanthin. beta-Cryptoxanthin + 2 Reduced ferredoxin + H+ + Oxygen <=> Zeaxanthin + 2 Oxidized ferredoxin + H2O (R07559, EC 1.14.13.-). Catalysed by beta-carotene hydroxylase: Glo7428_0561.

## C10-C20 isoprenoid biosynthesis, bacteria (module M00364, complete in this genome)
1. Dimethylallyl diphosphate + Isopentenyl diphosphate <=> Geranyl diphosphate. Dimethylallyl diphosphate + Isopentenyl diphosphate <=> Diphosphate + Geranyl diphosphate (R01658, EC 2.5.1.1). Catalysed by geranylgeranyl diphosphate synthase, type II: Glo7428_1090.
2. Geranyl diphosphate + Isopentenyl diphosphate <=> trans,trans-Farnesyl diphosphate. Geranyl diphosphate + Isopentenyl diphosphate <=> Diphosphate + trans,trans-Farnesyl diphosphate (R02003, EC 2.5.1.10). Catalysed by geranylgeranyl diphosphate synthase, type II: Glo7428_1090.
3. trans,trans-Farnesyl diphosphate + Isopentenyl diphosphate <=> Geranylgeranyl diphosphate. trans,trans-Farnesyl diphosphate + Isopentenyl diphosphate <=> Diphosphate + Geranylgeranyl diphosphate (R02061, EC 2.5.1.29). Catalysed by geranylgeranyl diphosphate synthase, type II: Glo7428_1090.

## Proline biosynthesis, glutamate => proline (module M00015, complete in this genome)
1. L-Glutamate <=> L-Glutamyl 5-phosphate. ATP + L-Glutamate <=> ADP + L-Glutamyl 5-phosphate (R00239, EC 2.7.2.11). Catalysed by glutamate 5-kinase: Glo7428_1077.
2. L-Glutamyl 5-phosphate <=> L-Glutamate 5-semialdehyde. L-Glutamate 5-semialdehyde + Orthophosphate + NADP+ <=> L-Glutamyl 5-phosphate + NADPH + H+ (R03313, EC 1.2.1.41). Catalysed by glutamate-5-semialdehyde dehydrogenase: Glo7428_0045, Glo7428_3302.
3. L-Glutamate 5-semialdehyde <=> (S)-1-Pyrroline-5-carboxylate. L-Glutamate 5-semialdehyde <=> (S)-1-Pyrroline-5-carboxylate + H2O (R03314). Non-enzymatic.
4. (S)-1-Pyrroline-5-carboxylate <=> L-Proline. L-Proline + NADP+ <=> (S)-1-Pyrroline-5-carboxylate + NADPH + H+ (R01251, EC 1.5.1.2). Catalysed by pyrroline-5-carboxylate reductase: Glo7428_1475.

## GDP-Man biosynthesis, Fru-6P => GDP-Man (module M01000, complete in this genome)
1. D-Fructose 6-phosphate <=> D-Mannose 6-phosphate. D-Mannose 6-phosphate <=> D-Fructose 6-phosphate (R00772, EC 5.3.1.8). Catalysed by mannose-6-phosphate isomerase: Glo7428_0635, Glo7428_3740.
2. D-Mannose 6-phosphate <=> D-Mannose 1-phosphate (R01818, EC 5.4.2.8). Catalysed by mannose-1-phosphate guanylyltransferase / phosphomannomutase: Glo7428_2759.
3. D-Mannose 1-phosphate <=> GDP-mannose. GTP + D-Mannose 1-phosphate <=> Diphosphate + GDP-mannose (R00885, EC 2.7.7.13). Catalysed by mannose-1-phosphate guanylyltransferase: Glo7428_0379; mannose-1-phosphate guanylyltransferase: Glo7428_1100; mannose-1-phosphate guanylyltransferase / phosphomannomutase: Glo7428_2759.

## Cysteine biosynthesis, serine => cysteine (module M00021, complete in this genome)
1. L-Serine <=> O-Acetyl-L-serine. L-Serine + Acetyl-CoA <=> O-Acetyl-L-serine + CoA (R00586, EC 2.3.1.30). Catalysed by serine O-acetyltransferase: Glo7428_4672.
2. O-Acetyl-L-serine + Hydrogen sulfide <=> L-Cysteine. O-Acetyl-L-serine + Hydrogen sulfide <=> L-Cysteine + Acetate (R00897, EC 2.5.1.47). Catalysed by cysteine synthase: Glo7428_0994, Glo7428_3786.

## Assimilatory nitrate reduction, nitrate => ammonia (module M00531, complete in this genome)
1. Nitrate <=> Nitrite. Nitrite + H2O + 2 Oxidized ferredoxin <=> Nitrate + 2 Reduced ferredoxin (R00791, EC 1.7.7.2). Catalysed by ferredoxin-nitrate reductase: Glo7428_1965.
2. Nitrite <=> Ammonia. Ammonia + 2 H2O + 6 Oxidized ferredoxin <=> Nitrite + 6 Reduced ferredoxin + 6 H+ (R00790, EC 1.7.7.1). Catalysed by ferredoxin-nitrite reductase: Glo7428_1960.

## UDP-Gal biosynthesis, Gal => UDP-Gal (module M00554, complete in this genome)
1. alpha-D-Galactose <=> alpha-D-Galactose 1-phosphate. ATP + alpha-D-Galactose <=> ADP + alpha-D-Galactose 1-phosphate (R01092, EC 2.7.1.6). Catalysed by galactokinase: Glo7428_2975.
2. alpha-D-Galactose 1-phosphate <=> UDP-alpha-D-galactose. UDP-glucose + alpha-D-Galactose 1-phosphate <=> D-Glucose 1-phosphate + UDP-alpha-D-galactose (R00955, EC 2.7.7.12). Catalysed by UDPglucose--hexose-1-phosphate uridylyltransferase: Glo7428_2977.

## CAM (Crassulacean acid metabolism), dark (module M00168, complete in this genome)
1. Phosphoenolpyruvate + CO2 <=> Oxaloacetate. Orthophosphate + Oxaloacetate <=> H2O + Phosphoenolpyruvate + CO2 (R00345, EC 4.1.1.31). Catalysed by phosphoenolpyruvate carboxylase: Glo7428_3645.
2. Oxaloacetate <=> (S)-Malate. (S)-Malate + NAD+ <=> Oxaloacetate + NADH + H+ (R00342, EC 1.1.1.37). Catalysed by malate dehydrogenase: Glo7428_0432.

## Proline degradation, proline => glutamate (module M00970, complete in this genome)
1. L-Proline <=> (S)-1-Pyrroline-5-carboxylate. L-Proline + Quinone <=> (S)-1-Pyrroline-5-carboxylate + Hydroquinone (R01253, EC 1.5.5.2). Catalysed by RHH-type transcriptional regulator, proline utilization regulon repressor / proline dehydrogenase / delta 1-pyrroline-5-carboxylate dehydrogenase: Glo7428_3933.
2. (S)-1-Pyrroline-5-carboxylate <=> L-Glutamate 5-semialdehyde. L-Glutamate 5-semialdehyde <=> (S)-1-Pyrroline-5-carboxylate + H2O (R03314). Non-enzymatic.
3. L-Glutamate 5-semialdehyde <=> L-Glutamate. L-Glutamate 5-semialdehyde + NADP+ + H2O <=> L-Glutamate + NADPH + H+ (R13148, EC 1.2.1.88). Catalysed by RHH-type transcriptional regulator, proline utilization regulon repressor / proline dehydrogenase / delta 1-pyrroline-5-carboxylate dehydrogenase: Glo7428_3933.

## GDP-L-Fuc biosynthesis, GDP-Man => GDP-L-Fuc (module M01016, complete in this genome)
1. GDP-mannose <=> GDP-4-dehydro-6-deoxy-D-mannose. GDP-mannose <=> GDP-4-dehydro-6-deoxy-D-mannose + H2O (R00888, EC 4.2.1.47). Catalysed by GDPmannose 4,6-dehydratase: Glo7428_2718.
2. GDP-4-dehydro-6-deoxy-D-mannose <=> GDP-L-fucose. GDP-L-fucose + NADP+ <=> GDP-4-dehydro-6-deoxy-D-mannose + NADPH + H+ (R05692, EC 1.1.1.271). Catalysed by GDP-L-fucose synthase: Glo7428_2719.

## UDP-GlcA/GalA biosynthesis, UDP-Glc => UDP-GlcA => UDP-GalA (module M00999, complete in this genome)
1. UDP-glucose <=> UDP-glucuronate. UDP-glucose + H2O + 2 NAD+ <=> UDP-glucuronate + 2 NADH + 2 H+ (R00286, EC 1.1.1.22). Catalysed by UDPglucose 6-dehydrogenase: Glo7428_3377.
2. UDP-glucuronate <=> UDP-D-galacturonate (R01385, EC 5.1.3.6). Catalysed by UDP-glucuronate 4-epimerase: Glo7428_2230.

## UDP-Galf biosynthesis, UDP-Glc => UDP-Galf (module M01004, complete in this genome)
1. UDP-glucose <=> UDP-alpha-D-galactose (R00291, EC 5.1.3.2). Catalysed by UDP-glucose 4-epimerase: Glo7428_0553, Glo7428_3195, Glo7428_3698.
2. UDP-alpha-D-galactose <=> UDP-alpha-D-galactofuranose (R00505, EC 5.4.99.9). Catalysed by UDP-galactopyranose mutase: Glo7428_3001.

## Cobalamin biosynthesis, anaerobic, uroporphyrinogen III => sirohydrochlorin => cobyrinate a,c-diamide (module M00924, partly present)
1. Uroporphyrinogen III <=> Precorrin 2. 2 S-Adenosyl-L-methionine + Uroporphyrinogen III <=> 2 S-Adenosyl-L-homocysteine + Precorrin 2 (R03194, EC 2.1.1.107). Catalysed by uroporphyrin-III C-methyltransferase: Glo7428_4610; uroporphyrinogen III methyltransferase / synthase: Glo7428_4757.
2. Precorrin 2 <=> Sirohydrochlorin. Reaction R03947. No gene is listed for this step.
3. Sirohydrochlorin <=> Cobalt-sirohydrochlorin. Sirohydrochlorin + Cobalt ion <=> Cobalt-sirohydrochlorin + 2 H+ (R05807, EC 4.99.1.3). Catalysed by sirohydrochlorin cobaltochelatase: Glo7428_0212, Glo7428_4611.
4. Cobalt-sirohydrochlorin <=> Cobalt-factor III. Cobalt-sirohydrochlorin + S-Adenosyl-L-methionine <=> Cobalt-factor III + S-Adenosyl-L-homocysteine (R05808, EC 2.1.1.151). Catalysed by precorrin-2/cobalt-factor-2 C20-methyltransferase: Glo7428_3995.
5. Cobalt-factor III <=> Cobalt-precorrin 4. S-Adenosyl-L-methionine + Cobalt-factor III + Reduced acceptor <=> S-Adenosyl-L-homocysteine + Cobalt-precorrin 4 + Acceptor (R11580, EC 2.1.1.272). Catalysed by cobalt-precorrin 5A hydrolase / cobalt-factor III methyltransferase / precorrin-3B C17-methyltransferase: Glo7428_0098.
6. Cobalt-precorrin 4 <=> Cobalt-precorrin 5A. Cobalt-precorrin 4 + S-Adenosyl-L-methionine <=> Cobalt-precorrin 5A + S-Adenosyl-L-homocysteine (R05810, EC 2.1.1.271). Catalysed by precorrin-4/cobalt-precorrin-4 C11-methyltransferase: Glo7428_1652.
7. Cobalt-precorrin 5A <=> Cobalt-precorrin 5B. Cobalt-precorrin 5A + H2O <=> Cobalt-precorrin 5B + Acetaldehyde (R07772, EC 3.7.1.12). Catalysed by cobalt-precorrin 5A hydrolase / cobalt-factor III methyltransferase / precorrin-3B C17-methyltransferase: Glo7428_0098.
8. Cobalt-precorrin 5B <=> Cobalt-precorrin 6. Cobalt-precorrin 5B + S-Adenosyl-L-methionine <=> Cobalt-precorrin 6 + S-Adenosyl-L-homocysteine (R07773, EC 2.1.1.195). Catalysed by cobalt-precorrin-5B (C1)-methyltransferase: Glo7428_0746.
9. Cobalt-precorrin 6 <=> Cobalt-dihydro-precorrin 6. Cobalt-precorrin 6 + NADH + H+ <=> Cobalt-dihydro-precorrin 6 + NAD+ (R05812, EC 1.3.1.106). Catalysed by precorrin-6A/cobalt-precorrin-6A reductase: Glo7428_2761.
10. Cobalt-dihydro-precorrin 6 <=> Cobalt-precorrin 7. Cobalt-dihydro-precorrin 6 + S-Adenosyl-L-methionine <=> Cobalt-precorrin 7 + S-Adenosyl-L-homocysteine + CO2 (R07774, EC 2.1.1.196). Catalysed by precorrin-6B C5,15-methyltransferase / cobalt-precorrin-6B C5,C15-methyltransferase: Glo7428_1868; cobalt-precorrin-6B (C15)-methyltransferase: Glo7428_1241.
11. Cobalt-precorrin 7 <=> Cobalt-precorrin 8. Cobalt-precorrin 7 + S-Adenosyl-L-methionine <=> Cobalt-precorrin 8 + S-Adenosyl-L-homocysteine (R07775, EC 2.1.1.289). Catalysed by precorrin-6B C5,15-methyltransferase / cobalt-precorrin-6B C5,C15-methyltransferase: Glo7428_1868.
12. Cobalt-precorrin 8 <=> Cobyrinate (R05814, EC 5.4.99.60). Catalysed by precorrin-8X/cobalt-precorrin-8 methylmutase: Glo7428_1869, Glo7428_4217.
13. Cobyrinate <=> Cob(II)yrinate a,c diamide. Cobyrinate + 2 L-Glutamine + 2 ATP + 2 H2O <=> Cob(II)yrinate a,c diamide + 2 L-Glutamate + 2 ADP + 2 Orthophosphate (R05815, EC 6.3.5.11). Catalysed by cobyrinic acid a,c-diamide synthase: Glo7428_1667.

## Citrate cycle (TCA cycle, Krebs cycle) (module M00009, partly present)
1. Acetyl-CoA + Oxaloacetate <=> Citrate. Reaction R00351 (Glo7428_1192), as in step 1 of module M00010.
2. Citrate <=> Isocitrate. Reaction R01325 (Glo7428_0079), as in step 2 of module M00010. Then: Reaction R01900 (Glo7428_0079), as in step 2 of module M00010. Alternatively: Reaction R01324 (Glo7428_0079), as in step 2 of module M00010.
3. Isocitrate <=> 2-Oxoglutarate. Reaction R01899 (Glo7428_3583), as in step 3 of module M00010. Then: Reaction R00268 (Glo7428_3583), as in step 3 of module M00010. Alternatively: Reaction R00267 (Glo7428_3583), as in step 3 of module M00010.
4. 2-Oxoglutarate + Enzyme N6-(lipoyl)lysine => [Dihydrolipoyllysine-residue succinyltransferase] S-succinyldihydrolipoyllysine. Reaction R00621 then R03316 or R01700. No gene is listed for this step.
5. [Dihydrolipoyllysine-residue succinyltransferase] S-succinyldihydrolipoyllysine => Succinyl-CoA + Enzyme N6-(dihydrolipoyl)lysine. Reaction R02570. No gene is listed for this step.
6. Enzyme N6-(dihydrolipoyl)lysine <=> Enzyme N6-(lipoyl)lysine. Enzyme N6-(dihydrolipoyl)lysine + NAD+ <=> Enzyme N6-(lipoyl)lysine + NADH + H+ (R07618, EC 1.8.1.4). Catalysed by dihydrolipoyl dehydrogenase: Glo7428_3189.
7. Succinyl-CoA <=> Succinate. ATP + Succinate + CoA <=> ADP + Orthophosphate + Succinyl-CoA (R00405, EC 6.2.1.5). Catalysed by succinyl-CoA synthetase alpha subunit: Glo7428_2637; succinyl-CoA synthetase beta subunit: Glo7428_2636.
8. Succinate <=> Fumarate. Quinone + Succinate <=> Hydroquinone + Fumarate (R02164, EC 1.3.5.1). Catalysed by succinate dehydrogenase flavoprotein subunit: Glo7428_2328; succinate dehydrogenase iron-sulfur subunit: Glo7428_1865; succinate dehydrogenase cytochrome b subunit: Glo7428_1370.
9. Fumarate <=> (S)-Malate. Reaction R01082. No gene is listed for this step.
10. (S)-Malate <=> Oxaloacetate. Reaction R00342 (Glo7428_0432), as in step 2 of module M00168.

## Tetrahydrofolate biosynthesis, GTP => THF (module M00126, partly present)
1. GTP <=> Formamidopyrimidine nucleoside triphosphate. Reaction R00428 (Glo7428_0154), as in step 1 of module M00988.
2. Formamidopyrimidine nucleoside triphosphate <=> 2,5-Diaminopyrimidine nucleoside triphosphate. Reaction R05046 (Glo7428_0154), as in step 2 of module M00988.
3. 2,5-Diaminopyrimidine nucleoside triphosphate <=> 2,5-Diamino-6-(5'-triphosphoryl-3',4'-trihydroxy-2'-oxopentyl)-amino-4-oxopyrimidine. Reaction R05048 (Glo7428_0154), as in step 3 of module M00988.
4. 2,5-Diamino-6-(5'-triphosphoryl-3',4'-trihydroxy-2'-oxopentyl)-amino-4-oxopyrimidine <=> 7,8-Dihydroneopterin 3'-triphosphate. Reaction R04639 (Glo7428_0154), as in step 4 of module M00988.
5. 7,8-Dihydroneopterin 3'-triphosphate <=> Dihydroneopterin phosphate. Reaction R04638. No gene is listed for this step.
6. Dihydroneopterin phosphate <=> 7,8-Dihydroneopterin. Reaction R04621. No gene is listed for this step.
Alternative to steps 5-6: 7,8-Dihydroneopterin 3'-triphosphate <=> 7,8-Dihydroneopterin. 7,8-Dihydroneopterin 3'-triphosphate + 3 H2O <=> 7,8-Dihydroneopterin + 3 Orthophosphate (R04620, EC 3.1.3.1). Catalysed by alkaline phosphatase: Glo7428_0424; alkaline phosphatase D: Glo7428_3016, Glo7428_3942, Glo7428_4942.
7. 7,8-Dihydroneopterin <=> 6-(Hydroxymethyl)-7,8-dihydropterin. 7,8-Dihydroneopterin <=> Glycolaldehyde + 6-(Hydroxymethyl)-7,8-dihydropterin (R03504, EC 4.1.2.25). Catalysed by 7,8-dihydroneopterin aldolase/epimerase/oxygenase: Glo7428_1846.
8. 6-(Hydroxymethyl)-7,8-dihydropterin <=> 6-Hydroxymethyl-7,8-dihydropterin diphosphate. ATP + 6-(Hydroxymethyl)-7,8-dihydropterin <=> AMP + 6-Hydroxymethyl-7,8-dihydropterin diphosphate (R03503, EC 2.7.6.3). Catalysed by 2-amino-4-hydroxy-6-hydroxymethyldihydropteridine diphosphokinase: Glo7428_1164.
9. From the product of step 7: 6-(Hydroxymethyl)-7,8-dihydropterin <=> Dihydropteroate. 6-(Hydroxymethyl)-7,8-dihydropterin + 4-Aminobenzoate <=> Dihydropteroate + H2O (R03066, EC 2.5.1.15). Catalysed by dihydropteroate synthase: Glo7428_2244.
10. From the product of step 8: 6-Hydroxymethyl-7,8-dihydropterin diphosphate <=> Dihydropteroate. 6-Hydroxymethyl-7,8-dihydropterin diphosphate + 4-Aminobenzoate <=> Diphosphate + Dihydropteroate (R03067, EC 2.5.1.15). Catalysed by dihydropteroate synthase: Glo7428_2244.
11. Dihydropteroate <=> Dihydrofolate. ATP + Dihydropteroate + L-Glutamate <=> ADP + Orthophosphate + Dihydrofolate (R02237, EC 6.3.2.12, 6.3.2.17). Catalysed by dihydrofolate synthase / folylpolyglutamate synthase: Glo7428_3348.
12. Dihydrofolate <=> Tetrahydrofolate. Reaction R00936 or R00939. No gene is listed for this step.

## Histidine biosynthesis, PRPP => histidine (module M00026, partly present)
1. 5-Phospho-alpha-D-ribose 1-diphosphate <=> 1-(5-Phospho-D-ribosyl)-ATP. 1-(5-Phospho-D-ribosyl)-ATP + Diphosphate <=> ATP + 5-Phospho-alpha-D-ribose 1-diphosphate (R01071, EC 2.4.2.17). Catalysed by ATP phosphoribosyltransferase: Glo7428_1878; ATP phosphoribosyltransferase regulatory subunit: Glo7428_2251.
2. 1-(5-Phospho-D-ribosyl)-ATP <=> Phosphoribosyl-AMP. 1-(5-Phospho-D-ribosyl)-ATP + H2O <=> Phosphoribosyl-AMP + Diphosphate (R04035, EC 3.6.1.31). Catalysed by phosphoribosyl-AMP cyclohydrolase / phosphoribosyl-ATP pyrophosphohydrolase: phosphoribosyl-AMP cyclohydrolase (Glo7428_0774).
3. Phosphoribosyl-AMP <=> 5-(5-Phospho-D-ribosylaminoformimino)-1-(5-phosphoribosyl)-imidazole-4-carboxamide. Phosphoribosyl-AMP + H2O <=> 5-(5-Phospho-D-ribosylaminoformimino)-1-(5-phosphoribosyl)-imidazole-4-carboxamide (R04037, EC 3.5.4.19). Catalysed by phosphoribosyl-AMP cyclohydrolase / phosphoribosyl-ATP pyrophosphohydrolase: phosphoribosyl-AMP cyclohydrolase.
4. 5-(5-Phospho-D-ribosylaminoformimino)-1-(5-phosphoribosyl)-imidazole-4-carboxamide <=> N-(5'-Phospho-D-1'-ribulosylformimino)-5-amino-1-(5''-phospho-D-ribosyl)-4-imidazolecarboxamide (R04640, EC 5.3.1.16). Catalysed by phosphoribosylformimino-5-aminoimidazole carboxamide ribotide isomerase: Glo7428_4205.
5. N-(5'-Phospho-D-1'-ribulosylformimino)-5-amino-1-(5''-phospho-D-ribosyl)-4-imidazolecarboxamide <=> D-erythro-1-(Imidazol-4-yl)glycerol 3-phosphate. N-(5'-Phospho-D-1'-ribulosylformimino)-5-amino-1-(5''-phospho-D-ribosyl)-4-imidazolecarboxamide + L-Glutamine <=> D-erythro-1-(Imidazol-4-yl)glycerol 3-phosphate + 1-(5'-Phosphoribosyl)-5-amino-4-imidazolecarboxamide + L-Glutamate (R04558, EC 4.3.2.10). Catalysed by imidazole glycerol-phosphate synthase subunit HisF: Glo7428_4226; imidazole glycerol-phosphate synthase subunit HisH: Glo7428_4302.
6. D-erythro-1-(Imidazol-4-yl)glycerol 3-phosphate <=> 3-(Imidazol-4-yl)-2-oxopropyl phosphate. D-erythro-1-(Imidazol-4-yl)glycerol 3-phosphate <=> 3-(Imidazol-4-yl)-2-oxopropyl phosphate + H2O (R03457, EC 4.2.1.19). Catalysed by imidazoleglycerol-phosphate dehydratase: Glo7428_2210.
7. 3-(Imidazol-4-yl)-2-oxopropyl phosphate <=> L-Histidinol phosphate. L-Histidinol phosphate + 2-Oxoglutarate <=> 3-(Imidazol-4-yl)-2-oxopropyl phosphate + L-Glutamate (R03243, EC 2.6.1.9). Catalysed by histidinol-phosphate aminotransferase: Glo7428_1532, Glo7428_3573.
8. L-Histidinol phosphate <=> L-Histidinol. Reaction R03013. No gene is listed for this step.
9. L-Histidinol <=> L-Histidinal. L-Histidinol + NAD+ <=> L-Histidinal + NADH + H+ (R03012, EC 1.1.1.23). Catalysed by histidinol dehydrogenase: Glo7428_3552.
10. L-Histidinal <=> L-Histidine. L-Histidinal + H2O + NAD+ <=> L-Histidine + NADH + H+ (R01163, EC 1.1.1.23). Catalysed by histidinol dehydrogenase: Glo7428_3552.

## Photorespiration (module M00532, partly present)
1. D-Ribulose 1,5-bisphosphate <=> 2-Phosphoglycolate + 3-Phospho-D-glycerate. D-Ribulose 1,5-bisphosphate + Oxygen <=> 3-Phospho-D-glycerate + 2-Phosphoglycolate (R03140, EC 4.1.1.39). Catalysed by ribulose-bisphosphate carboxylase large chain: Glo7428_1042; ribulose-bisphosphate carboxylase small chain: Glo7428_1044.
2. 2-Phosphoglycolate <=> Glycolate. 2-Phosphoglycolate + H2O <=> Glycolate + Orthophosphate (R01334, EC 3.1.3.18). Catalysed by phosphoglycolate phosphatase: Glo7428_1108, Glo7428_2063.
3. Glycolate + Oxygen <=> Glyoxylate + Hydrogen peroxide (R00475, EC 1.1.3.15). Catalysed by glycolate dehydrogenase FAD-linked subunit: Glo7428_4285; glycolate dehydrogenase FAD-binding subunit: Glo7428_4287; glycolate dehydrogenase iron-sulfur subunit: Glo7428_4289.
4. Hydrogen peroxide => Oxygen. 2 Hydrogen peroxide <=> Oxygen + 2 H2O (R00009, EC 1.11.1.6). Catalysed by catalase: Glo7428_1479, Glo7428_4590.
5. From the product of step 3: Glyoxylate + L-Glutamate <=> 2-Oxoglutarate + Glycine. Glycine + 2-Oxoglutarate <=> Glyoxylate + L-Glutamate (R00372, EC 2.6.1.44). Catalysed by alanine-glyoxylate transaminase / serine-glyoxylate transaminase / serine-pyruvate transaminase: Glo7428_2039.
Alternative to step 5: Glyoxylate <=> Glycine. L-Alanine + Glyoxylate <=> Pyruvate + Glycine (R00369, EC 2.6.1.44). Catalysed by alanine-glyoxylate transaminase / serine-glyoxylate transaminase / serine-pyruvate transaminase: Glo7428_2039.
6. Glycine <=> L-Serine. 5,10-Methylenetetrahydrofolate + Glycine + H2O <=> Tetrahydrofolate + L-Serine (R00945, EC 2.1.2.1). Catalysed by glycine hydroxymethyltransferase: Glo7428_2937.
7. L-Serine + Glyoxylate <=> Hydroxypyruvate + Glycine (R00588, EC 2.6.1.45). Catalysed by alanine-glyoxylate transaminase / serine-glyoxylate transaminase / serine-pyruvate transaminase: Glo7428_2039.
8. Hydroxypyruvate <=> D-Glycerate. Reaction R01388 or R01392. No gene is listed for this step.
9. D-Glycerate <=> 3-Phospho-D-glycerate. ATP + D-Glycerate <=> ADP + 3-Phospho-D-glycerate (R01514, EC 2.7.1.31). Catalysed by D-glycerate 3-kinase: Glo7428_2519.
10. From the product of step 7: Glycine <=> Ammonia. Reaction R01221 (Glo7428_3656, Glo7428_3189, Glo7428_3658, Glo7428_3657), as in step 4 of module M00621.

## Phylloquinone biosynthesis, chorismate (+ phytyl-PP) => phylloquinol (module M00932, partly present)
1. Chorismate <=> Isochorismate (R01717, EC 5.4.4.2). Catalysed by menaquinone-specific isochorismate synthase: Glo7428_3303.
2. Isochorismate <=> 2-Succinyl-5-enolpyruvyl-6-hydroxy-3-cyclohexene-1-carboxylate. Isochorismate + 2-Oxoglutarate <=> 2-Succinyl-5-enolpyruvyl-6-hydroxy-3-cyclohexene-1-carboxylate + CO2 (R08165, EC 2.2.1.9). Catalysed by 2-succinyl-5-enolpyruvyl-6-hydroxy-3-cyclohexene-1-carboxylate synthase: Glo7428_1845.
3. 2-Succinyl-5-enolpyruvyl-6-hydroxy-3-cyclohexene-1-carboxylate <=> (1R,6R)-6-Hydroxy-2-succinylcyclohexa-2,4-diene-1-carboxylate. Reaction R08166. No gene is listed for this step.
4. (1R,6R)-6-Hydroxy-2-succinylcyclohexa-2,4-diene-1-carboxylate <=> 2-Succinylbenzoate. 2-Succinylbenzoate + H2O <=> (1R,6R)-6-Hydroxy-2-succinylcyclohexa-2,4-diene-1-carboxylate (R04031, EC 4.2.1.113). Catalysed by o-succinylbenzoate synthase: Glo7428_3305.
5. 2-Succinylbenzoate <=> 2-Succinylbenzoyl-CoA. ATP + 2-Succinylbenzoate + CoA <=> AMP + Diphosphate + 2-Succinylbenzoyl-CoA (R04030, EC 6.2.1.26). Catalysed by o-succinylbenzoate---CoA ligase: Glo7428_3306.
6. 2-Succinylbenzoyl-CoA <=> 1,4-Dihydroxy-2-naphthoyl-CoA. 2-Succinylbenzoyl-CoA <=> 1,4-Dihydroxy-2-naphthoyl-CoA + H2O (R07263, EC 4.1.3.36). Catalysed by naphthoate synthase: Glo7428_1841.
7. 1,4-Dihydroxy-2-naphthoyl-CoA <=> 1,4-Dihydroxy-2-naphthoate. 1,4-Dihydroxy-2-naphthoyl-CoA + H2O <=> 1,4-Dihydroxy-2-naphthoate + CoA (R07262, EC 3.1.2.28). Catalysed by 1,4-dihydroxy-2-naphthoyl-CoA hydrolase: Glo7428_3307.
8. 1,4-Dihydroxy-2-naphthoate <=> 2-Carboxy-1,4-naphthoquinone. Reaction R12254. No gene is listed for this step.
9. 2-Carboxy-1,4-naphthoquinone + Phytyl diphosphate <=> 2-Phytyl-1,4-naphthoquinone. Phytyl diphosphate + 2-Carboxy-1,4-naphthoquinone <=> 2-Phytyl-1,4-naphthoquinone + Diphosphate + CO2 (R12255, EC 2.5.1.130). Catalysed by 2-carboxy-1,4-naphthoquinone phytyltransferase: Glo7428_3304.
10. 2-Phytyl-1,4-naphthoquinone <=> Demethylphylloquinol. 2-Phytyl-1,4-naphthoquinone + NADPH + H+ <=> Demethylphylloquinol + NADP+ (R11061, EC 1.6.5.12). Catalysed by demethylphylloquinone reductase: Glo7428_4351.
11. Demethylphylloquinol <=> Phylloquinol. Demethylphylloquinol + S-Adenosyl-L-methionine <=> Phylloquinol + S-Adenosyl-L-homocysteine (R04994, EC 2.1.1.329). Catalysed by demethylphylloquinol methyltransferase: Glo7428_1593.

## Cobalamin biosynthesis, aerobic, uroporphyrinogen III => precorrin 2 => cobyrinate a,c-diamide (module M00925, partly present)
1. Uroporphyrinogen III <=> Precorrin 2. Reaction R03194 (Glo7428_4610, Glo7428_4757), as in step 1 of module M00924.
2. Precorrin 2 <=> Precorrin 3A. S-Adenosyl-L-methionine + Precorrin 2 <=> S-Adenosyl-L-homocysteine + Precorrin 3A + H+ (R03948, EC 2.1.1.130). Catalysed by precorrin-2/cobalt-factor-2 C20-methyltransferase: Glo7428_3995.
3. Precorrin 3A <=> Precorrin 3B. Reaction R05217. No gene is listed for this step.
4. Precorrin 3B <=> Precorrin 4. S-Adenosyl-L-methionine + Precorrin 3B <=> S-Adenosyl-L-homocysteine + Precorrin 4 (R05180, EC 2.1.1.131). Catalysed by cobalt-precorrin 5A hydrolase / cobalt-factor III methyltransferase / precorrin-3B C17-methyltransferase: Glo7428_0098.
5. Precorrin 4 <=> Precorrin 5. S-Adenosyl-L-methionine + Precorrin 4 <=> S-Adenosyl-L-homocysteine + Precorrin 5 (R05181, EC 2.1.1.133). Catalysed by precorrin-4/cobalt-precorrin-4 C11-methyltransferase: Glo7428_1652.
6. Precorrin 5 <=> Precorrin 6X. Reaction R05219. No gene is listed for this step.
7. Precorrin 6X <=> Precorrin 6Y. Precorrin 6Y + NADP+ <=> Precorrin 6X + NADPH + H+ (R05150, EC 1.3.1.54). Catalysed by precorrin-6A/cobalt-precorrin-6A reductase: Glo7428_2761.
8. Precorrin 6Y <=> Precorrin 8X. 2 S-Adenosyl-L-methionine + Precorrin 6Y <=> 2 S-Adenosyl-L-homocysteine + Precorrin 8X + CO2 (R05149, EC 2.1.1.132). Catalysed by precorrin-6B C5,15-methyltransferase / cobalt-precorrin-6B C5,C15-methyltransferase: Glo7428_1868.
9. Precorrin 8X <=> Hydrogenobyrinate (R05177, EC 5.4.99.61). Catalysed by precorrin-8X/cobalt-precorrin-8 methylmutase: Glo7428_1869, Glo7428_4217.
10. Hydrogenobyrinate <=> Hydrogenobyrinate a,c diamide. Hydrogenobyrinate + 2 L-Glutamine + 2 ATP + 2 H2O <=> Hydrogenobyrinate a,c diamide + 2 Orthophosphate + 2 L-Glutamate + 2 ADP (R05224, EC 6.3.5.9). Catalysed by cobyrinic acid a,c-diamide synthase: Glo7428_1667.
11. Hydrogenobyrinate a,c diamide <=> Cob(II)yrinate a,c diamide. Hydrogenobyrinate a,c diamide + Cobalt ion + ATP + H2O <=> Cob(II)yrinate a,c diamide + Orthophosphate + ADP + H+ (R05227, EC 6.6.1.2). Catalysed by cobaltochelatase CobN: Glo7428_0725.

## Riboflavin biosynthesis, plants and bacteria, GTP => riboflavin/FMN/FAD (module M00125, partly present)
1. GTP <=> 2,5-Diamino-6-(5-phospho-D-ribosylamino)pyrimidin-4(3H)-one. GTP + 4 H2O <=> Formate + 2,5-Diamino-6-(5-phospho-D-ribosylamino)pyrimidin-4(3H)-one + 2 Orthophosphate (R00425, EC 3.5.4.25). Catalysed by 3,4-dihydroxy 2-butanone 4-phosphate synthase / GTP cyclohydrolase II: GTP cyclohydrolase II (Glo7428_2871).
2. 2,5-Diamino-6-(5-phospho-D-ribosylamino)pyrimidin-4(3H)-one <=> 5-Amino-6-(5'-phosphoribosylamino)uracil. 2,5-Diamino-6-(5-phospho-D-ribosylamino)pyrimidin-4(3H)-one + H2O <=> 5-Amino-6-(5'-phosphoribosylamino)uracil + Ammonia (R03459, EC 3.5.4.26). Catalysed by diaminohydroxyphosphoribosylaminopyrimidine deaminase / 5-amino-6-(5-phosphoribosylamino)uracil reductase: Glo7428_3353.
3. 5-Amino-6-(5'-phosphoribosylamino)uracil <=> 5-Amino-6-(5'-phospho-D-ribitylamino)uracil. 5-Amino-6-(5'-phospho-D-ribitylamino)uracil + NADP+ <=> 5-Amino-6-(5'-phosphoribosylamino)uracil + NADPH + H+ (R03458, EC 1.1.1.193). Catalysed by diaminohydroxyphosphoribosylaminopyrimidine deaminase / 5-amino-6-(5-phosphoribosylamino)uracil reductase: Glo7428_3353.
4. 5-Amino-6-(5'-phospho-D-ribitylamino)uracil <=> 5-Amino-6-(1-D-ribitylamino)uracil. Reaction R07280. No gene is listed for this step.
5. New starting compound: D-Ribulose 5-phosphate <=> L-3,4-Dihydroxybutan-2-one 4-phosphate. D-Ribulose 5-phosphate <=> L-3,4-Dihydroxybutan-2-one 4-phosphate + Formate (R07281, EC 4.1.99.12). Catalysed by 3,4-dihydroxy 2-butanone 4-phosphate synthase / GTP cyclohydrolase II: GTP cyclohydrolase II.
6. 5-Amino-6-(1-D-ribitylamino)uracil + L-3,4-Dihydroxybutan-2-one 4-phosphate <=> 6,7-Dimethyl-8-(D-ribityl)lumazine. 5-Amino-6-(1-D-ribitylamino)uracil + L-3,4-Dihydroxybutan-2-one 4-phosphate <=> 6,7-Dimethyl-8-(D-ribityl)lumazine + 2 H2O + Orthophosphate (R04457, EC 2.5.1.78). Catalysed by 6,7-dimethyl-8-ribityllumazine synthase: Glo7428_0042.
7. 6,7-Dimethyl-8-(D-ribityl)lumazine <=> Riboflavin. 2 6,7-Dimethyl-8-(D-ribityl)lumazine <=> Riboflavin + 5-Amino-6-(1-D-ribitylamino)uracil (R00066, EC 2.5.1.9). Catalysed by riboflavin synthase: Glo7428_0406.
8. Riboflavin <=> FMN. ATP + Riboflavin <=> ADP + FMN (R00549, EC 2.7.1.26). Catalysed by riboflavin kinase / FMN adenylyltransferase: Glo7428_1266.
9. FMN <=> FAD. ATP + FMN <=> Diphosphate + FAD (R00161, EC 2.7.7.2). Catalysed by riboflavin kinase / FMN adenylyltransferase: Glo7428_1266.

## Cobalamin biosynthesis, cobyrinate a,c-diamide => cobalamin (module M00122, partly present)
1. Cob(II)yrinate a,c diamide <=> Adenosyl cobyrinate a,c diamide. 2 ATP + 2 Cob(II)yrinate a,c diamide + [Reduced NADPH---hemoprotein reductase] <=> 2 Triphosphate + 2 Adenosyl cobyrinate a,c diamide + [Oxidized NADPH---hemoprotein reductase] (R12184, EC 2.5.1.17). Catalysed by cob(I)alamin adenosyltransferase: Glo7428_1613; cob(I)alamin adenosyltransferase: Glo7428_0894, Glo7428_4067.
2. Adenosyl cobyrinate a,c diamide <=> Adenosyl cobyrinate hexaamide. Adenosyl cobyrinate a,c diamide + 4 L-Glutamine + 4 ATP + 4 H2O <=> Adenosyl cobyrinate hexaamide + 4 L-Glutamate + 4 Orthophosphate + 4 ADP (R05225, EC 6.3.5.10). Catalysed by adenosylcobyric acid synthase: Glo7428_4485.
3. Adenosyl cobyrinate hexaamide <=> Adenosyl cobinamide. ATP + Adenosyl cobyrinate hexaamide + (R)-1-Aminopropan-2-ol <=> ADP + Orthophosphate + Adenosyl cobinamide (R07302, EC 6.3.1.10). Catalysed by adenosylcobinamide-phosphate synthase: Glo7428_0201.
4. Adenosyl cobinamide <=> Adenosyl cobinamide phosphate. Adenosyl cobinamide + ATP <=> Adenosyl cobinamide phosphate + ADP (R05221, EC 2.7.1.156). Catalysed by adenosylcobinamide kinase / adenosylcobinamide-phosphate guanylyltransferase: Glo7428_4429. Alternatively: Adenosyl cobinamide + GTP <=> Adenosyl cobinamide phosphate + GDP (R06558, EC 2.7.1.156). Catalysed by adenosylcobinamide kinase / adenosylcobinamide-phosphate guanylyltransferase: Glo7428_4429.
Alternative to steps 3-4: Adenosyl cobyrinate hexaamide <=> Adenosyl cobinamide phosphate. Adenosyl cobyrinate hexaamide + D-1-Aminopropan-2-ol O-phosphate + ATP <=> Adenosyl cobinamide phosphate + ADP + Orthophosphate (R06529, EC 6.3.1.10). Catalysed by adenosylcobinamide-phosphate synthase: Glo7428_0201.
5. Adenosyl cobinamide phosphate <=> Adenosine-GDP-cobinamide. Adenosyl cobinamide phosphate + GTP <=> Adenosine-GDP-cobinamide + Diphosphate (R05222, EC 2.7.7.62). Catalysed by adenosylcobinamide kinase / adenosylcobinamide-phosphate guanylyltransferase: Glo7428_4429.
6. New starting compound: Dimethylbenzimidazole <=> N1-(5-Phospho-alpha-D-ribosyl)-5,6-dimethylbenzimidazole. Reaction R04148. No gene is listed for this step.
7. N1-(5-Phospho-alpha-D-ribosyl)-5,6-dimethylbenzimidazole <=> alpha-Ribazole. Reaction R04594. No gene is listed for this step.
8. Adenosine-GDP-cobinamide + alpha-Ribazole <=> Cobamide coenzyme. Cobamide coenzyme + GMP <=> Adenosine-GDP-cobinamide + alpha-Ribazole (R05223, EC 2.7.8.26). Catalysed by adenosylcobinamide-GDP ribazoletransferase: Glo7428_2586.

## Pimeloyl-ACP biosynthesis, BioC-BioH pathway, malonyl-ACP => pimeloyl-ACP (module M00572, partly present)
1. Malonyl-[acyl-carrier protein] <=> Malonyl-[acp] methyl ester. Reaction R09543. No gene is listed for this step.
2. Malonyl-[acp] methyl ester <=> 3-Ketoglutaryl-[acp] methyl ester. Malonyl-[acp] methyl ester + Malonyl-[acyl-carrier protein] <=> 3-Ketoglutaryl-[acp] methyl ester + CO2 + Acyl-carrier protein (R10115, EC 2.3.1.179). Catalysed by 3-oxoacyl-[acyl-carrier-protein] synthase II: Glo7428_1372, Glo7428_2232.
3. 3-Ketoglutaryl-[acp] methyl ester <=> 3-Hydroxyglutaryl-[acp] methyl ester. 3-Ketoglutaryl-[acp] methyl ester + NADPH + H+ <=> 3-Hydroxyglutaryl-[acp] methyl ester + NADP+ (R10116, EC 1.1.1.100). Catalysed by 3-oxoacyl-[acyl-carrier protein] reductase: Glo7428_0237, Glo7428_3755, Glo7428_3949.
